One subsystem of W294_S159.asm1 (Gibbons-Lab/2023_cdiff_venturelli), a genome-scale metabolic model of an organism or community that the file does not name: 6 reactions and 5 genes.
The model file names no subsystems; reactions are grouped by the subsystem or pathway that their identifiers have in BiGG, VMH, KEGG or MetaCyc, so a group may be only a fragment of its pathway.

1. 3-Aminopropanoate 2-oxoglutarate aminotransferase
   2-Oxoglutarate + Beta-Alanine <-> L-Glutamate + Malonate semialdehyde  (cytosol)
   Genes: W294_S159_k141_171_101

2. A4GA
   4-Aminobutanoate + Glyoxylate -> Glycine + Succinic semialdehyde  (cytosol)
   Genes: W294_S159_k141_139_22

3. A4PA
   4-Aminobutanoate + Pyruvate -> L-Alanine + Succinic semialdehyde  (cytosol)
   Genes: W294_S159_k141_139_22

4. Acetamidase, EC 3.5.1.4
   Acetamide + H2O -> Acetate + Ammonium  (cytosol)
   Genes: W294_S159_k141_174_50

5. Aspartate 4-decarboxylase, EC 4.1.1.12
   L-Aspartate + H+ -> L-Alanine + CO2  (cytosol)
   Genes: W294_S159_k141_139_38

6. Serine-pyruvate aminotransferase, EC 2.6.1.51
   Pyruvate + L-Serine -> L-Alanine + Hydroxypyruvate  (cytosol)
   Genes: W294_S159_k141_203_285

Subsystem: Alanine, aspartate and glutamate metabolism